diacylglycerol synthesis, chloroplast in Arabidopsis thaliana
Subsystem of Model Exported from COBRA Toolbox (emilpaulitz/PCM), a genome-scale metabolic model of Arabidopsis thaliana. It holds 4 reactions.

1. phosphatic acid phosphatase, EC 3.1.3.4
   H2O, water [chloroplast] + [GP1001] PA(16:0/16:0) [chloroplastMembrane] → Orthophosphate [chloroplast] + [GL0201] DG(16:0/16:0) [chloroplastMembrane]
   Evidence: PMID 17652095

2. phosphatic acid phosphatase, EC 3.1.3.4
   H2O, water [chloroplast] + [GP1001] PA(18:1(9Z)/16:0), prokaryotic [chloroplastMembrane] → Orthophosphate [chloroplast] + [GL0201] DG(18:1(9Z)/16:0), prokaryotic [chloroplastMembrane]
   Evidence: PMID 17652095

3. phosphatic acid phosphatase, EC 3.1.3.4
   H2O, water [chloroplast] + [GP1001] PA(16:0/18:2(9Z,12Z)), eukaryotic [chloroplastMembrane] → Orthophosphate [chloroplast] + [GL0201] DG(16:0/18:2(9Z,12Z)), eukaryotic [chloroplastMembrane]
   Evidence: PMID 17652095

4. phosphatic acid phosphatase, EC 3.1.3.4
   H2O, water [chloroplast] + [GP1001] PA(18:2(9Z,12Z)/18:2(9Z,12Z)) [chloroplastMembrane] → Orthophosphate [chloroplast] + [GL0201] DG(18:2(9Z,12Z)/18:2(9Z,12Z)) [chloroplastMembrane]
   Evidence: PMID 17652095